One subsystem of Results_151006_Anaerobic_0.25_iMM904_NADcorrected_1127_FTHFLm (tlawrence3/Tasmanian-Devil), a genome-scale metabolic model of Saccharomyces cerevisiae S288C: 65 reactions and 11 genes.
The model file names no subsystems; reactions are grouped by the subsystem or pathway that their identifiers have in BiGG, VMH, KEGG or MetaCyc, so a group may be only a fragment of its pathway.

reaction | equation | compartment | EC | gene rule | PMID
2 Dehydro 3 deoxy D arabino heptonate7 phohsphate mitochondrial transport via diffusion | 2 Dehydro 3 deoxy D arabino heptonate 7 phosphate [cytosol] ⇌ 2 Dehydro 3 deoxy D arabino heptonate 7 phosphate [mitochondrion] | several | - | - | -
2 Methylbutanal transport  mitochondrial | 2_methylbutyraldehyde [cytosol] ⇌ 2_methylbutyraldehyde [mitochondrion] | several | - | - | -
2 methyl 1 butanol transport  mitochondrial | 2 methyl 1 butanol [cytosol] ⇌ 2 methyl 1 butanol [mitochondrion] | several | - | - | -
2 methylpropanal transport  mitochondrial | 2_methylpropanal [cytosol] ⇌ 2_methylpropanal [mitochondrion] | several | - | - | -
2obut transporter  mitochondrial | 2_Oxobutanoate [cytosol] ⇌ 2_Oxobutanoate [mitochondrion] | several | - | - | -
2 phenylethanol reversible transport  mitochondrial | 2_phenylethanol [mitochondrion] ⇌ 2_phenylethanol [cytosol] | several | - | - | -
2 Isopropylmalate transport  diffusion  mitochondrial | 3 Carboxy 3 hydroxy 4 methylpentanoate [cytosol] ⇌ 3 Carboxy 3 hydroxy 4 methylpentanoate [mitochondrion] | several | - | - | -
3 Hexaprenyl 4 5 dihydroxybenzoate transport  mitochondrial | 3 Hexaprenyl 4 5 dihydroxybenzoate [cytosol] ⇌ 3 Hexaprenyl 4 5 dihydroxybenzoate [mitochondrion] | several | - | - | -
3 methylbutanal transport  mitochondrial | 3_Methylbutanal [cytosol] ⇌ 3_Methylbutanal [mitochondrion] | several | - | - | -
3 methyl 2 oxobutanoate transport  diffusion  mitochondrial | 3 Methyl 2 oxobutanoate [cytosol] ⇌ 3 Methyl 2 oxobutanoate [mitochondrion] | several | - | - | -
3 Methyl 2 oxopentanoate transport  diffusion  mitochondrial | S 3 Methyl 2 oxopentanoate [cytosol] ⇌ S 3 Methyl 2 oxopentanoate [mitochondrion] | several | - | - | -
3 Octaprenyl 4 hydroxybenzoate mitochondrial transport | 3 Hexaprenyl 4 hydroxybenzoate [cytosol] ⇌ 3 Hexaprenyl 4 hydroxybenzoate [mitochondrion] | several | - | - | -
4 Aminobenzoate mitochondrial transport via diffusion | 4_Aminobenzoate [cytosol] ⇌ 4_Aminobenzoate [mitochondrion] | several | - | - | -
4 Hydroxybenzoate mitochondrial transport | 4_Hydroxybenzoate [cytosol] ⇌ 4_Hydroxybenzoate [mitochondrion] | several | - | - | -
Acetaldehyde mitochondrial diffusion | Acetaldehyde [mitochondrion] ⇌ Acetaldehyde [cytosol] | several | - | - | -
O acetylcarnintine transport into mitochondria via diffusion | O_Acetylcarnitine [cytosol] → O_Acetylcarnitine [mitochondrion] | several | - | - | -
Acetate transport  mitochondrial | Acetate [cytosol] ⇌ Acetate [mitochondrion] | several | - | - | -
S adenosyl L homocysteine reversible transport  mitochondrial | S Adenosyl L homocysteine [cytosol] ⇌ S Adenosyl L homocysteine [mitochondrion] | several | - | - | -
Alanine transport from mitochondia to cytoplasm | L_Alanine [mitochondrion] → L_Alanine [cytosol] | several | - | - | -
S Adenosyl L methionine reversible transport  mitochondrial | S Adenosyl L methionine [cytosol] ⇌ S Adenosyl L methionine [mitochondrion] | several | - | PET8 [YNL003C] | -
ADPATP transporter  mitochondrial | ADP [cytosol] + ATP [mitochondrion] + H [cytosol] → ADP [mitochondrion] + ATP [cytosol] + H [mitochondrion] | several | - | AAC3 [YBR085W] or PET9 [YBL030C] or AAC1 [YMR056C] | -
Citrate transport  mitochondrial | Citrate [cytosol] + Phosphoenolpyruvate [mitochondrion] ⇌ Citrate [mitochondrion] + Phosphoenolpyruvate [cytosol] | several | - | CTP1 [YBR291C] | -
Citrate transport  mitochondrial | Citrate [cytosol] + L_Malate [mitochondrion] ⇌ Citrate [mitochondrion] + L_Malate [cytosol] | several | - | CTP1 [YBR291C] | -
Citrate transport  mitochondrial | Citrate [cytosol] + Isocitrate [mitochondrion] ⇌ Citrate [mitochondrion] + Isocitrate [cytosol] | several | - | CTP1 [YBR291C] | -
Malate transport  mitochondrial | L_Malate [cytosol] + Phosphate [mitochondrion] ⇌ L_Malate [mitochondrion] + Phosphate [cytosol] | several | - | DIC1 [YLR348C] | -
CO2 transport  diffusion   mitochondrial | CO2 [cytosol] ⇌ CO2 [mitochondrion] | several | - | - | -
L carnitine transport out of mitochondria via diffusion | L_Carnitine [mitochondrion] → L_Carnitine [cytosol] | several | - | - | -
Dihydroxyacetone phosphate transport  mitochondrial | Dihydroxyacetone_phosphate [mitochondrion] → Dihydroxyacetone_phosphate [cytosol] | several | - | - | -
Dhnpt mitochondrial transport | Dihydroneopterin [cytosol] ⇌ Dihydroneopterin [mitochondrion] | several | 5.1.99. | - | -
Dihydropteroate mitochondrial transport via diffusion | Dihydropteroate [cytosol] ⇌ Dihydropteroate [mitochondrion] | several | - | - | -
D lactate transport  mitochondrial | H [cytosol] + D_Lactate [cytosol] ⇌ H [mitochondrion] + D_Lactate [mitochondrion] | several | - | - | -
D lactatepyruvate antiport  mitochondrial | D_Lactate [cytosol] + Pyruvate [mitochondrion] ⇌ D_Lactate [mitochondrion] + Pyruvate [cytosol] | several | - | - | -
Pyruvate mitochondrial transport via proton symport | H [cytosol] + Pyruvate [cytosol] ⇌ H [mitochondrion] + Pyruvate [mitochondrion] | several | - | - | -
D erythrose 4 phosphate mtiochondrial transport via diffusion | D Erythrose 4 phosphate [cytosol] ⇌ D Erythrose 4 phosphate [mitochondrion] | several | - | - | -
Ethanol transport to mitochondria  diffusion | Ethanol [cytosol] ⇌ Ethanol [mitochondrion] | several | - | - | -
Iron  II  uptake  mitochondrial | Fe2 [cytosol] → Fe2 [mitochondrion] | several | - | - | -
Formate mitochondrial transport | Formate [mitochondrion] → Formate [cytosol] | several | - | - | -
Fumarate reductase  cytosolicmitochondrial | FADH2 [mitochondrion] + Fumarate [cytosol] → FAD [mitochondrion] + Succinate [cytosol] | several | 1.3.5.1, 1.3.99.1 | FRD1 [YEL047C] | -
Succinate transport  mitochondrial | Phosphate [mitochondrion] + Succinate [cytosol] → Phosphate [cytosol] + Succinate [mitochondrion] | several | - | DIC1 [YLR348C] | -
Glycoaldehyde mitochondrial transport | Glycolaldehyde [cytosol] ⇌ Glycolaldehyde [mitochondrion] | several | - | - | -
L glutamate transport into mitochondria via hydroxide ion antiport | L_Glutamate [cytosol] + hydroxide_ion [mitochondrion] → L_Glutamate [mitochondrion] + hydroxide_ion [cytosol] | several | - | - | -
Phosphate transport via hydroxide ion symport  mitochondrial | hydroxide_ion [mitochondrion] + Phosphate [cytosol] ⇌ hydroxide_ion [cytosol] + Phosphate [mitochondrion] | several | - | PIC2 [YER053C] | -
Glutamate transport  uniporter   mitochondrial | L_Glutamate [cytosol] → L_Glutamate [mitochondrion] | several | - | AGC1 [YPR021C] | -
Glycerol 3 phosphate shuttle | Glycerol 3 phosphate [cytosol] → Glycerol 3 phosphate [mitochondrion] | several | - | - | -
Glycine mitochondrial transport via proton symport | Glycine [cytosol] + H [cytosol] ⇌ Glycine [mitochondrion] + H [mitochondrion] | several | - | - | -
H2O transport  mitochondrial | H2O [cytosol] ⇌ H2O [mitochondrion] | several | - | - | -
Isoamyl alcohol transport  mitochondrial | Isoamyl_alcohol [cytosol] ⇌ Isoamyl_alcohol [mitochondrion] | several | - | - | -
Isobutyl alcohol transport  mitochondrial | isobutyl_alcohol [cytosol] ⇌ isobutyl_alcohol [mitochondrion] | several | - | - | -
Indole 3 acetaldehyde mitochondrial transport via diffusion | Indole 3 acetaldehyde [cytosol] ⇌ Indole 3 acetaldehyde [mitochondrion] | several | - | - | -
Isoleucine transport from mitochondria to cytosol | L_Isoleucine [mitochondrion] → L_Isoleucine [cytosol] | several | - | - | -
Tryptophol transport  mitochondrial | Indole 3 ethanol [cytosol] ⇌ Indole 3 ethanol [mitochondrion] | several | - | - | -
Isopentenyl diphosphate transport  mitochondrial | Isopentenyl_diphosphate [cytosol] ⇌ Isopentenyl_diphosphate [mitochondrion] | several | - | - | -
NH3 mitochondrial transport | Ammonium [cytosol] ⇌ Ammonium [mitochondrion] | several | - | - | -
O2 transport  diffusion | O2 [cytosol] ⇌ O2 [mitochondrion] | several | - | - | -
Oxaloacetate transport  mitochondrial | H [cytosol] + Oxaloacetate [cytosol] ⇌ H [mitochondrion] + Oxaloacetate [mitochondrion] | several | - | OAC1 [YKL120W] | -
Phenylacetaldehyde transport  mitochondrial | Phenylacetaldehyde [cytosol] ⇌ Phenylacetaldehyde [mitochondrion] | several | - | - | -
All trans Pentaprenyl diphosphate transport  mitochondrial | all trans Pentaprenyl diphosphate [cytosol] ⇌ all trans Pentaprenyl diphosphate [mitochondrion] | several | - | - | -
Phosphatidylethanolamine mitochondrial transport  yeast specific | phosphatidylethanolamine yeast specific [cytosol] ⇌ phosphatidylethanolamine yeast specific [mitochondrion] | several | - | - | -
Phosphate transporter  mitochondrial | H [cytosol] + Phosphate [cytosol] ⇌ H [mitochondrion] + Phosphate [mitochondrion] | several | - | MIR1 [YJR077C] | -
Phosphatidylserine mitochondrial  transport  yeast specific | phosphatidylserine yeast specific [cytosol] ⇌ phosphatidylserine yeast specific [mitochondrion] | several | - | - | -
Serine mitochondrial transport via proton symport | H [cytosol] + L_Serine [cytosol] ⇌ H [mitochondrion] + L_Serine [mitochondrion] | several | - | - | -
Threonine mitochondrial transport via proton symport | H [cytosol] + L_Threonine [cytosol] ⇌ H [mitochondrion] + L_Threonine [mitochondrion] | several | - | - | -
Valine reversible mitochondrial transport via proton symport | H [cytosol] + L_Valine [cytosol] ⇌ H [mitochondrion] + L_Valine [mitochondrion] | several | - | - | -
Aspartate glutamate transporter | L_Aspartate [mitochondrion] + L_Glutamate [cytosol] → L_Aspartate [cytosol] + L_Glutamate [mitochondrion] | several | - | AGC1 [YPR021C] | -
Aspartate mitochondrial transport via proton symport | L_Aspartate [cytosol] + H [cytosol] ⇌ L_Aspartate [mitochondrion] + H [mitochondrion] | several | - | - | -

Subsystem: Transport, Mitochondrial